Pathway: Glycerolipid metabolism - Chlamydia trachomatis L2c
KEGG pathway cto00561
Organism: Chlamydia trachomatis L2c (Prokaryotes > Bacteria > Chlamydiota > Chlamydia)
Derived from the reference map by orthology, which does not show that the pathway is active here.
Class: Metabolism > Lipid metabolism

## Triacylglycerol biosynthesis (module M00089, partly present)
1. sn-Glycerol 3-phosphate => 1-Acyl-sn-glycerol 3-phosphate. sn-Glycerol 3-phosphate + Acyl-CoA <=> 1-Acyl-sn-glycerol 3-phosphate + CoA (R00851, EC 2.3.1.15). Catalysed by glycerol-3-phosphate O-acyltransferase: CTL2C_305.
2. 1-Acyl-sn-glycerol 3-phosphate => Phosphatidate. Phosphatidate + CoA <=> 1-Acyl-sn-glycerol 3-phosphate + Acyl-CoA (R02241, EC 2.3.1.51). Catalysed by 1-acyl-sn-glycerol-3-phosphate acyltransferase: CTL2C_786, CTL2C_790.
3. Phosphatidate => 1,2-Diacyl-sn-glycerol. Reaction R02239. No gene is listed for this step.
4. 1,2-Diacyl-sn-glycerol => Triacylglycerol. Reaction R02251. No gene is listed for this step.

## Further reactions
  Acyl-[acyl-carrier protein] => Acyl phosphate. Acyl-[acyl-carrier protein] + Orthophosphate <=> Acyl phosphate + Acyl-carrier protein (R12240, EC 2.3.1.274). Catalysed by phosphate acyltransferase: plsX (CTL2C_777).
